Phenylpropanoid biosynthesis in Helicobacter pylori 2018
Subsystem of AGORA2 Helicobacter pylori 2018, a genome-scale metabolic model of Helicobacter pylori 2018, version 2.01. It holds 4 reactions and 2 genes.
Reactions are grouped by the subsystem they have in other AGORA2 strains.

- Coniferaldehyde + H2O + NADP+ ⇌ Ferulate + 2 H+ + NADPH in the cytoplasm. Coniferyl aldehyde:NADP oxidoreductase, encoded by WP_000418328.1 or HP2018_RS01210.
- Coniferaldehyde + H2O + NAD+ ⇌ Ferulate + 2 H+ + NADH in the cytoplasm. Coniferyl aldehyde:NAD oxidoreductase, encoded by HP2018_RS01210 or WP_000418328.1.
- H2O + NADP+ + Sinapaldehyde ⇌ 2 H+ + NADPH + Sinapate in the cytoplasm. sinapoyl aldehyde:NADP oxidoreductase, encoded by HP2018_RS01210 or WP_000418328.1.
- H2O + NAD+ + Sinapaldehyde ⇌ 2 H+ + NADH + Sinapate in the cytoplasm. sinapoyl aldehyde:NAD oxidoreductase, encoded by WP_000418328.1 or HP2018_RS01210.